One subsystem of blankName (saracardoso/Metabolic_Models), a genome-scale metabolic model of Homo sapiens: 572 reactions and 55 genes (part 3 of 4).

reaction | equation | compartment | EC | gene rule | PMID
oxidation of pravastatin to 3-hydroxy pravastatin in hepatocytes | H+ + NADPH + O2 + pravastatin => H2O + NADP+ + 3'-S-hydroxy-pravastatin | endoplasmic reticulum | 1.14.13.-, 1.14.13.30 | CYP3A4 or CYP4F2 or CYP4F3 | 9929499, 1680649, 9804052, 11192473 Closed in the default model.
3HPVSitr | 3'-S-hydroxy-pravastatin [endoplasmic reticulum] => 3'-S-hydroxy-pravastatin [cytosol] | several | - | - | - Closed in the default model.
efflux of 3-S-hydroxy-pravastatin into bile | ATP [cytosol] + H2O [cytosol] + 3'-S-hydroxy-pravastatin [cytosol] => ADP [cytosol] + H+ [cytosol] + Pi [cytosol] + 3'-S-hydroxy-pravastatin [extracellular] | several | - | ABCC2 or ABCB11 or ABCG2 | 16714062, 17177112 Closed in the default model.
3-hydroxy pravastatin exit into portal blood | 3'-S-hydroxy-pravastatin [cytosol] <=> 3'-S-hydroxy-pravastatin [extracellular] | several | - | - | 11192473
uptake of 3-hydroxy pravastatin by hepatocytes | HCO3- [cytosol] + 3'-S-hydroxy-pravastatin [extracellular] => HCO3- [extracellular] + 3'-S-hydroxy-pravastatin [cytosol] | several | - | SLCO1B1 or SLCO2B1 | 17177112 Closed in the default model.
3HPVSCOAhc | ATP + CoA + 3'-S-hydroxy-pravastatin => AMP + PPi + 3'-S-hydroxy-pravastatin-CoA | cytosol | - | - | -
conversion of 3-hydroxy simvastatin lactone to acid form | H2O + 3'-hydroxy-simvastatin-lactone form => H+ + 3'-hydroxy-simvastatin-acid form | cytosol | 3.1.1.2 | PON3 | 1976071, 9321523 Closed in the default model.
efflux of 3-hydroxy-simvastatin-acid form into bile | ATP [cytosol] + H2O [cytosol] + 3'-hydroxy-simvastatin-acid form [cytosol] => ADP [cytosol] + H+ [cytosol] + Pi [cytosol] + 3'-hydroxy-simvastatin-acid form [extracellular] | several | - | - | - Closed in the default model.
acid catalyzed rearrangement of 6-beta-hydroxy-simvastatin to 3-hydroxy simvastatin | 6'-beta-hydroxy simvastatin lactone => 3'-hydroxy-simvastatin-lactone form | endoplasmic reticulum | 1.14.13.-, 1.14.14.1 | CYP2D6 or CYP3A5 or CYP2C8 or CYP3A4 | 9321523, 9804052, 1976071, 1971563, 15998357, 9217719, 16388406 Closed in the default model.
3HSMVitr | 3'-hydroxy-simvastatin-lactone form [endoplasmic reticulum] => 3'-hydroxy-simvastatin-lactone form [cytosol] | several | - | - | - Closed in the default model.
isomerization of pravastatin to 3-alpha-iso-pravastatin in hepatocytes | pravastatin => 3-alpha-iso-pravastatin | cytosol | - | - | 9929499, 1680649, 11192473, 9804052 Closed in the default model.
oxidation of acetaminophen to 3-OH-acetaminophen in hepatocytes | H+ + NADPH + O2 + acetaminophen/paracetamol => H2O + NADP+ + 3-hydroxy-acetaminophen | endoplasmic reticulum | 1.14.13.- | CYP2E1 or CYP2A6 | 11095574 Closed in the default model.
excretion of 4-beta-OH-gliclazide into bile | ATP [cytosol] + H2O [cytosol] + 4-beta-OH-gliclazide [cytosol] => ADP [cytosol] + H+ [cytosol] + Pi [cytosol] + 4-beta-OH-gliclazide [extracellular] | several | - | - | 1794262 Closed in the default model.
oxidation of gliclazide to 4-beta-OH-gliclazide in hepatocytes | H+ + NADPH + O2 + Gliclazide => H2O + NADP+ + 4-beta-OH-gliclazide | endoplasmic reticulum | - | - | 18204476, 1794262, 17517049, 8825191, 3984386 Closed in the default model.
4BHGLZitr | 4-beta-OH-gliclazide [endoplasmic reticulum] => 4-beta-OH-gliclazide [cytosol] | several | - | - | - Closed in the default model.
excretion of 4-beta-OH-gliclazide into hepatic vein | 4-beta-OH-gliclazide [cytosol] => 4-beta-OH-gliclazide [extracellular] | several | - | - | 8825191 Closed in the default model.
efflux of 4-OH-midazolam-glucuronide into hepatic vein | 4-OH-midazolam-glucuronide [cytosol] => 4-OH-midazolam-glucuronide [extracellular] | several | - | - | 18256203, 7199324 Closed in the default model.
glucuronidation of 4-OH-midazolam in enterocytes | UDP-glucuronate + 4-OH-midazolam => H+ + UDP + 4-OH-midazolam-glucuronide | endoplasmic reticulum | - | UGT2B4 or UGT2B7 or UGT1A4 | 8689807, 3196361, 8185679, 18256203, 17998299 Closed in the default model.
4HMDGLUCitr | 4-OH-midazolam-glucuronide [endoplasmic reticulum] => 4-OH-midazolam-glucuronide [cytosol] | several | - | - | - Closed in the default model.
oxidation of midazolam to 4-OH-midazolam in hepatocytes | H+ + NADPH + O2 + Midazolam => H2O + NADP+ + 4-OH-midazolam | endoplasmic reticulum | 1.14.13.-, 1.14.14.1 | CYP3A5 or CYP3A4 | 8689807, 3196361, 8185679, 18256203, 17635335
4OHMDZitr | 4-OH-midazolam [endoplasmic reticulum] => 4-OH-midazolam [cytosol] | several | - | - | - Closed in the default model.
efflux of 4-OH-midazolam into hepatic vein | 4-OH-midazolam [cytosol] => 4-OH-midazolam [extracellular] | several | - | - | 18256203, 7199324 Closed in the default model.
oxidation of triol metabolite to 3-keto-5,6,-dihydroxy-pravastatin in hepatocytes | H+ + NADPH + O2 + triol metabolite of pravastatin => 2 H2O + NADP+ + 3-keto-5,6,-dihydroxy-pravastatin | endoplasmic reticulum | 1.14.13.- | CYP3A4 | 9929499, 1680649, 9804052, 11192474 Closed in the default model.
56DHPVSitr | 3-keto-5,6,-dihydroxy-pravastatin [endoplasmic reticulum] => 3-keto-5,6,-dihydroxy-pravastatin [cytosol] | several | - | - | - Closed in the default model.
efflux of 3-keto-5,6,-dihydroxy-pravastatin into bile | ATP [cytosol] + H2O [cytosol] + 3-keto-5,6,-dihydroxy-pravastatin [cytosol] => ADP [cytosol] + H+ [cytosol] + Pi [cytosol] + 3-keto-5,6,-dihydroxy-pravastatin [extracellular] | several | - | ABCC2 or ABCB11 or ABCG2 | 16714062, 17177112 Closed in the default model.
exit of 3-keto-5,6,-dihydroxy-pravastatin into hepatic vein | 3-keto-5,6,-dihydroxy-pravastatin [cytosol] => 3-keto-5,6,-dihydroxy-pravastatin [extracellular] | several | - | - | 1680649, 11192473, 9804052, 16714062, 18563955 Closed in the default model.
glucuronidation of 5-hydroxy-fluvastatin | UDP-glucuronate + 5-hydroxy-fluvastatin => H+ + UDP + 5-hydroxy-fluvastatin-glucuronide | endoplasmic reticulum | - | - | 8104114 Closed in the default model.
oxidation of fluvastatin to 5-hydroxy-fluvastatin in hepatocytes | H+ + NADPH + O2 + fluvastatin => H2O + NADP+ + 5-hydroxy-fluvastatin | endoplasmic reticulum | 1.14.13.-, 1.14.14.1 | CYP2D6 or CYP2C9 or CYP2C8 or CYP3A4 | 10064574, 11368292, 8104114, 9804052 Closed in the default model.
glucuronidation of 6-hydroxy-fluvastatin | UDP-glucuronate + 5-hydroxy-fluvastatin => H+ + UDP + 6-hydroxy-fluvastatin-glucuronide | endoplasmic reticulum | - | - | 8104114 Closed in the default model.
5OHFVSitr | 5-hydroxy-fluvastatin [endoplasmic reticulum] => 5-hydroxy-fluvastatin [cytosol] | several | - | - | - Closed in the default model.
efflux of 5-hydroxy-fluvastatin into bile for excretion into faeces | ATP [cytosol] + H2O [cytosol] + 5-hydroxy-fluvastatin [cytosol] => ADP [cytosol] + H+ [cytosol] + Pi [cytosol] + 5-hydroxy-fluvastatin [extracellular] | several | - | - | - Closed in the default model.
excretion of 6-alpha-OH-gliclazide into bile | ATP [cytosol] + H2O [cytosol] + 6-alpha-OH-gliclazide [cytosol] => ADP [cytosol] + H+ [cytosol] + Pi [cytosol] + 6-alpha-OH-gliclazide [extracellular] | several | - | - | 1794262 Closed in the default model.
oxidation of gliclazide to 6-alpha-OH-gliclazide in hepatocytes | H+ + NADPH + O2 + Gliclazide => H2O + NADP+ + 6-alpha-OH-gliclazide | endoplasmic reticulum | - | - | 18204476, 1794262, 17517049, 8825191, 3984386 Closed in the default model.
6AHGLZitr | 6-alpha-OH-gliclazide [endoplasmic reticulum] => 6-alpha-OH-gliclazide [cytosol] | several | - | - | - Closed in the default model.
excretion of 6-alpha-OH-gliclazide into hepatic vein | 6-alpha-OH-gliclazide [cytosol] => 6-alpha-OH-gliclazide [extracellular] | several | - | - | 8825191 Closed in the default model.
excretion of 6-beta-OH-gliclazide into bile | ATP [cytosol] + H2O [cytosol] + 6-beta-OH-gliclazide [cytosol] => ADP [cytosol] + H+ [cytosol] + Pi [cytosol] + 6-beta-OH-gliclazide [extracellular] | several | - | - | 1794262 Closed in the default model.
excretion of 6-beta-OH-gliclazide-glucuronide into bile | ATP [cytosol] + H2O [cytosol] + 6-beta-OH-gliclazide-glucuronide [cytosol] => ADP [cytosol] + H+ [cytosol] + Pi [cytosol] + 6-beta-OH-gliclazide-glucuronide [extracellular] | several | - | - | 1794262 Closed in the default model.
glucuronidation of 6-beta-OH-gliclazide-glucuronide in hepatocytes | UDP-glucuronate + 6-beta-OH-gliclazide => H+ + UDP + 6-beta-OH-gliclazide-glucuronide | endoplasmic reticulum | - | - | 3984386 Closed in the default model.
6BHGLZGLCitr | 6-beta-OH-gliclazide-glucuronide [endoplasmic reticulum] => 6-beta-OH-gliclazide-glucuronide [cytosol] | several | - | - | - Closed in the default model.
excretion of 6-beta-OH-gliclazide-glucuronide into hepatic vein | 6-beta-OH-gliclazide-glucuronide [cytosol] => 6-beta-OH-gliclazide-glucuronide [extracellular] | several | - | - | 8825191 Closed in the default model.
oxidation of gliclazide to 6-beta-OH-gliclazide in hepatocytes | H+ + NADPH + O2 + Gliclazide => H2O + NADP+ + 6-beta-OH-gliclazide | endoplasmic reticulum | 1.14.13.-, 1.14.14.1 | CYP2D6 or CYP2C9 or CYP2C8 or CYP2C19 | 18204476, 1794262, 17517049, 8825191, 3984386 Closed in the default model.
6BHGLZitr | 6-beta-OH-gliclazide [endoplasmic reticulum] => 6-beta-OH-gliclazide [cytosol] | several | - | - | - Closed in the default model.
excretion of 6-beta-OH-gliclazide into hepatic vein | 6-beta-OH-gliclazide [cytosol] => 6-beta-OH-gliclazide [extracellular] | several | - | - | 8825191 Closed in the default model.
oxidation of 6-exomethylene simvastatin to 6-beta-hydroxy carboxy simvastatin lactone form | NADPH + 2 O2 + 6'-exomethylene-simvastatin-lactone form => H2O2 + NADP+ + 6'-beta-carboxy-simvastatin-lactone form | endoplasmic reticulum | 1.14.13.-, 1.14.14.1 | CYP2D6 or CYP3A5 or CYP2C8 or CYP3A4 | 9321523, 9804052, 1976071, 1971563, 15998357, 9217719, 16388406 Closed in the default model.
efflux of 6-epipravastatin into bile | ATP [cytosol] + H2O [cytosol] + 6-epipravastatin [cytosol] => ADP [cytosol] + H+ [cytosol] + Pi [cytosol] + 6-epipravastatin [extracellular] | several | - | ABCC2 or ABCB11 or ABCG2 | 16714062, 17177112 Closed in the default model.
uptake of 6-epi-pravastatin by hepatocytes | HCO3- [cytosol] + 6-epipravastatin [extracellular] => HCO3- [extracellular] + 6-epipravastatin [cytosol] | several | - | SLCO1B1 or SLCO2B1 | 17177112 Closed in the default model.
6-epi-pravastatin exit into portal blood | 6-epipravastatin [cytosol] => 6-epipravastatin [extracellular] | several | - | - | 11192473 Closed in the default model.
isomerization of pravastatin to 6-epi-pravastatin in hepatocytes | pravastatin => 6-epipravastatin | cytosol | - | - | 9929499, 1680649, 11192473, 9804052 Closed in the default model.
oxidation of 6-exomethylene simvastatin to 6-beta-hydroxy methyl simvastatin | H+ + H2O + NADPH + O2 + 6'-exomethylene-simvastatin-lactone form => H2O2 + NADP+ + 6'-beta-hydroxy-methyl-simvastatin-lactone form | endoplasmic reticulum | 1.14.13.-, 1.14.14.1 | CYP2D6 or CYP3A5 or CYP2C8 or CYP3A4 | 9321523, 9804052, 1976071, 1971563, 15998357, 9217719, 16388406 Closed in the default model.
conversion of 6-beta-hydroxy simvastatin lactone to acid form | H2O + 6'-beta-hydroxy simvastatin lactone => H+ + 6'-beta-hydroxy simvastatin acid | cytosol | 3.1.1.2 | PON3 | 1976071, 9321523 Closed in the default model.
efflux of 6-beta-hydroxy simvastatin acid into bile | ATP [cytosol] + H2O [cytosol] + 6'-beta-hydroxy simvastatin acid [cytosol] => ADP [cytosol] + H+ [cytosol] + Pi [cytosol] + 6'-beta-hydroxy simvastatin acid [extracellular] | several | - | - | - Closed in the default model.
oxidation of simvastatin to 6-beta-hydroxy simvastatin | H+ + NADPH + O2 + simvastatin lactone form => H2O + NADP+ + 6'-beta-hydroxy simvastatin lactone | endoplasmic reticulum | 1.14.13.-, 1.14.14.1 | CYP2D6 or CYP3A5 or CYP2C8 or CYP3A4 | 9321523, 9804052, 1976071, 1971563, 15998357, 9217719, 16388406 Closed in the default model.
6HSMVitr | 6'-beta-hydroxy simvastatin lactone [endoplasmic reticulum] => 6'-beta-hydroxy simvastatin lactone [cytosol] | several | - | - | - Closed in the default model.
oxidation of simvastatin to 6-exomethylene lactone form | H+ + NADPH + O2 + simvastatin lactone form => 2 H2O + NADP+ + 6'-exomethylene-simvastatin-lactone form | endoplasmic reticulum | 1.14.13.-, 1.14.14.1 | CYP2D6 or CYP3A5 or CYP2C8 or CYP3A4 | 9321523, 9804052, 1976071, 1971563, 15998357, 9217719, 16388406 Closed in the default model.
oxidation of fluvastatin to 6-hydroxy-fluvastatin in hepatocytes | H+ + NADPH + O2 + fluvastatin => H2O + NADP+ + 6-hydroxy-fluvastatin | endoplasmic reticulum | 1.14.13.- | CYP2C9 | 10064574, 11368292, 8104114, 9804052 Closed in the default model.
excretion of 7-alpha-OH-gliclazide into bile | ATP [cytosol] + H2O [cytosol] + 7-alpha-OH-gliclazide [cytosol] => ADP [cytosol] + H+ [cytosol] + Pi [cytosol] + 7-alpha-OH-gliclazide [extracellular] | several | - | - | 1794262 Closed in the default model.
oxidation of gliclazide to 7-alpha-OH-gliclazide in hepatocytes | H+ + NADPH + O2 + Gliclazide => H2O + NADP+ + 7-alpha-OH-gliclazide | endoplasmic reticulum | - | - | 18204476, 1794262, 17517049, 8825191, 3984386 Closed in the default model.
7AHGLZitr | 7-alpha-OH-gliclazide [endoplasmic reticulum] => 7-alpha-OH-gliclazide [cytosol] | several | - | - | - Closed in the default model.
excretion of 7-alpha-OH-gliclazide into hepatic vein | 7-alpha-OH-gliclazide [cytosol] => 7-alpha-OH-gliclazide [extracellular] | several | - | - | 8825191 Closed in the default model.
excretion of 7-beta-OH-gliclazide into bile | ATP [cytosol] + H2O [cytosol] + 7-beta-OH-gliclazide [cytosol] => ADP [cytosol] + H+ [cytosol] + Pi [cytosol] + 7-beta-OH-gliclazide [extracellular] | several | - | - | 1794262 Closed in the default model.
excretion of 7-beta-OH-gliclazide-glucuronide into bile | ATP [cytosol] + H2O [cytosol] + 7-beta-OH-gliclazide-glucuronide [cytosol] => ADP [cytosol] + H+ [cytosol] + Pi [cytosol] + 7-beta-OH-gliclazide-glucuronide [extracellular] | several | - | - | 1794262 Closed in the default model.
glucuronidation of 7-beta-OH-gliclazide-glucuronide in hepatocytes | UDP-glucuronate + 7-beta-OH-gliclazide => H+ + UDP + 7-beta-OH-gliclazide-glucuronide | endoplasmic reticulum | - | - | 3984386 Closed in the default model.
7BHGLZGLCitr | 7-beta-OH-gliclazide-glucuronide [endoplasmic reticulum] => 7-beta-OH-gliclazide-glucuronide [cytosol] | several | - | - | - Closed in the default model.
excretion of 7-beta-OH-gliclazide-glucuronide into hepatic vein | 7-beta-OH-gliclazide-glucuronide [cytosol] => 7-beta-OH-gliclazide-glucuronide [extracellular] | several | - | - | 8825191 Closed in the default model.
oxidation of gliclazide to 7-beta-OH-gliclazide in hepatocytes | H+ + NADPH + O2 + Gliclazide => H2O + NADP+ + 7-beta-OH-gliclazide | endoplasmic reticulum | 1.14.13.-, 1.14.14.1 | CYP2C9 or CYP2C8 or CYP2C19 | 18204476, 1794262, 17517049, 8825191, 3984386 Closed in the default model.
7BHGLZitr | 7-beta-OH-gliclazide [endoplasmic reticulum] => 7-beta-OH-gliclazide [cytosol] | several | - | - | - Closed in the default model.
excretion of 7-beta-OH-gliclazide into hepatic vein | 7-beta-OH-gliclazide [cytosol] => 7-beta-OH-gliclazide [extracellular] | several | - | - | 8825191 Closed in the default model.
efflux of acetaminophen by P-gp from the enterocytes into lumen | ATP [cytosol] + H2O [cytosol] + acetaminophen/paracetamol [cytosol] => ADP [cytosol] + H+ [cytosol] + Pi [cytosol] + acetaminophen/paracetamol [extracellular] | several | 3.6.3.44 | ABCB1 | 16930294, 20955690 Closed in the default model.
uptake of acetaminophen by enterocytes | acetaminophen/paracetamol [extracellular] <=> acetaminophen/paracetamol [cytosol] | several | - | - | 8165189, 34689
ACMPitr | acetaminophen/paracetamol [cytosol] => acetaminophen/paracetamol [endoplasmic reticulum] | several | - | - | - Closed in the default model.
glucuronidation of acetaminophen in hepatocytes | UDP-glucuronate + acetaminophen/paracetamol => H+ + UDP + Acetaminophen glucuronide | endoplasmic reticulum | 2.4.1.17 | UGT1A6 or UGT1A9 or UGT1A1 | 11714888, 11215692 Closed in the default model.
ACMPGLUitr | Acetaminophen glucuronide [endoplasmic reticulum] => Acetaminophen glucuronide [cytosol] | several | - | - | - Closed in the default model.
efflux of acetaminophen-glucuronide-conjugate from enterocytes into portal blood | ATP [cytosol] + H2O [cytosol] + Acetaminophen glucuronide [cytosol] => ADP [cytosol] + H+ [cytosol] + Pi [cytosol] + Acetaminophen glucuronide [extracellular] | several | - | ABCC3 | - Closed in the default model.
uptake of acetaminophen-glucuronide-conjugate by the hepatocytes | ATP [cytosol] + H2O [cytosol] + Acetaminophen glucuronide [extracellular] => ADP [cytosol] + H+ [cytosol] + Pi [cytosol] + Acetaminophen glucuronide [cytosol] | several | - | ABCC3 | - Closed in the default model.
NAPQIhr | H+ + NADPH + O2 + acetaminophen/paracetamol => 2 H2O + NADP+ + NAPQI | endoplasmic reticulum | - | - | - Closed in the default model.
TMACMPhr | 5 H+ + 6 NADPH + O2 + SAM + NAPQI + PAPS => 5 H2O + 6 NADP+ + SAH + thiomethyl-conjugate-acetaminophen + PAP | endoplasmic reticulum | - | - | - Closed in the default model.
PAPitr | PAP [endoplasmic reticulum] => PAP [cytosol] | several | - | - | - Closed in the default model.
glucuronidation of thiomethyl-acetaminophen conjugate in hepatocytes | UDP-glucuronate + thiomethyl-conjugate-acetaminophen => H+ + UDP + glucuronide-thiomethyl-acetaminophen conjugate | endoplasmic reticulum | - | - | 1026559 Closed in the default model.
formation of thiomethyl-sulphoxide-conjugate of acetaminophen in hepatocytes | H+ + NADPH + O2 + thiomethyl-conjugate-acetaminophen => H2O + NADP+ + thiomethyl-sulphoxide-conjugate-acetaminophen | endoplasmic reticulum | - | - | 11215692 Closed in the default model.
glucuronidation of thiomethyl-sulphoxide-conjugate of acetaminophen in hepatocytes | UDP-glucuronate + thiomethyl-sulphoxide-conjugate-acetaminophen => H+ + UDP + thiomethyl-sulphoxide-acetaminophen-glucuronide | endoplasmic reticulum | - | - | 1026559 Closed in the default model.
THSACMPitr | thiomethyl-sulphoxide-conjugate-acetaminophen [endoplasmic reticulum] => thiomethyl-sulphoxide-conjugate-acetaminophen [cytosol] | several | - | - | - Closed in the default model.
TMACMPitr | thiomethyl-conjugate-acetaminophen [endoplasmic reticulum] => thiomethyl-conjugate-acetaminophen [cytosol] | several | - | - | - Closed in the default model.
uptake of acetaminophen by the hepatocytes | ATP [cytosol] + H2O [cytosol] + acetaminophen/paracetamol [extracellular] => ADP [cytosol] + H+ [cytosol] + Pi [cytosol] + acetaminophen/paracetamol [cytosol] | several | - | ABCC3 | - Closed in the default model.
uptake of acetaminophen-glutathione-conjugate into the enterocytes | acetaminophen-glutathione-conjugate [extracellular] => acetaminophen-glutathione-conjugate [cytosol] | several | - | - | 533560 Closed in the default model.
efflux of acetaminophen-glutathione-conjugate from enterocytes into portal blood | ATP [cytosol] + H2O [cytosol] + acetaminophen-glutathione-conjugate [cytosol] => ADP [cytosol] + H+ [cytosol] + Pi [cytosol] + acetaminophen-glutathione-conjugate [extracellular] | several | - | ABCC3 | - Closed in the default model.
uptake of acetaminophen-glutathione-conjugate by the hepatocytes | ATP [cytosol] + H2O [cytosol] + acetaminophen-glutathione-conjugate [extracellular] => ADP [cytosol] + H+ [cytosol] + Pi [cytosol] + acetaminophen-glutathione-conjugate [cytosol] | several | - | ABCC3 | - Closed in the default model.
ACMPGLUTitr | acetaminophen-glutathione-conjugate [cytosol] => acetaminophen-glutathione-conjugate [endoplasmic reticulum] | several | - | - | - Closed in the default model.
ACMPGLUTTRsc | acetaminophen-glutathione-conjugate => glutamate + cysteine-conjugate-acetaminophen + glycine | endoplasmic reticulum | - | - | - Closed in the default model.
GLYitr | glycine [endoplasmic reticulum] => glycine [cytosol] | several | - | - | - Closed in the default model.
CYSACMPitr | cysteine-conjugate-acetaminophen [endoplasmic reticulum] => cysteine-conjugate-acetaminophen [cytosol] | several | - | - | - Closed in the default model.
acetylation of cysteine-conjugate-acetaminophen in hepatocytes | acetyl-CoA + cysteine-conjugate-acetaminophen => CoA + H+ + acetaminophen-mercapturate-conjugate/N-acetyl-cysteine-acetaminophen | cytosol | - | - | 11215692 Closed in the default model.
efflux of acetaminophen-mercapturate-conjugate from enterocytes into portal blood | ATP [cytosol] + H2O [cytosol] + acetaminophen-mercapturate-conjugate/N-acetyl-cysteine-acetaminophen [cytosol] => ADP [cytosol] + H+ [cytosol] + Pi [cytosol] + acetaminophen-mercapturate-conjugate/N-acetyl-cysteine-acetaminophen [extracellular] | several | - | ABCC3 | - Closed in the default model.
uptake of acetaminophen-mercapturate-conjugate by the hepatocytes | ATP [cytosol] + H2O [cytosol] + acetaminophen-mercapturate-conjugate/N-acetyl-cysteine-acetaminophen [extracellular] => ADP [cytosol] + H+ [cytosol] + Pi [cytosol] + acetaminophen-mercapturate-conjugate/N-acetyl-cysteine-acetaminophen [cytosol] | several | - | ABCC3 | - Closed in the default model.
efflux of cysteine-conjugate-acetaminophen into hepatic vein | ATP [cytosol] + H2O [cytosol] + cysteine-conjugate-acetaminophen [cytosol] => ADP [cytosol] + H+ [cytosol] + Pi [cytosol] + cysteine-conjugate-acetaminophen [extracellular] | several | - | - | 1026559, 11215692 Closed in the default model.
alternative pathway for formation of AM19 from AM1 in hepatocytes | H+ + NADPH + O2 + AM1 (cyclosporine) => H2O + NADP+ + AM19 (cyclosporine) | endoplasmic reticulum | 1.14.13.-, 1.14.14.1 | CYP3A5 or CYP3A4 | 8595701
AM19CSitr | AM19 (cyclosporine) [endoplasmic reticulum] <=> AM19 (cyclosporine) [cytosol] | several | - | - | -
efflux of AM19-cyclosporine into bile | ATP [cytosol] + H2O [cytosol] + AM19 (cyclosporine) [cytosol] => ADP [cytosol] + H+ [cytosol] + Pi [cytosol] + AM19 (cyclosporine) [extracellular] | several | - | - | 8361996, 8595701, 3276417, 1788988 Closed in the default model.
efflux of AM19-cyclosporine into hepatic vein | AM19 (cyclosporine) [cytosol] <=> AM19 (cyclosporine) [extracellular] | several | - | - | 8361996, 8595701, 3276417, 1788988
oxidation of AM9 to AM19 (cyclosporine) in hepatocytes | H+ + NADPH + O2 + AM9 (cyclosporine) => H2O + NADP+ + AM19 (cyclosporine) | endoplasmic reticulum | - | - | 8361996, 2568911, 10503812 Closed in the default model.
demethylation of AM1A to AM1A4N in hepatocytes | H+ + SAH + AM1A (cyclosporine) => SAM + AM1A4N (cyclosporine) | cytosol | - | - | 8361996, 2568911, 10503812 Closed in the default model.
efflux of AM1A4N-cyclosporine into bile | ATP [cytosol] + H2O [cytosol] + AM1A4N (cyclosporine) [cytosol] => ADP [cytosol] + H+ [cytosol] + Pi [cytosol] + AM1A4N (cyclosporine) [extracellular] | several | - | - | 1788988, 8361996, 8595701, 3276417 Closed in the default model.
oxidation of AM1c to AM1Ac in hepatocytes (alternative mechanism) | O2 + AM1c (cyclosporine) => H+ + H2O + AM1Ac (cyclosporine) | endoplasmic reticulum | - | - | 8595701, 8361996 Closed in the default model.
formation of AM1A-cyclosporine in hepatocytes | NADPH + O2 + AM1AL (cyclosporine) => H2O + NADP+ + AM1A (cyclosporine) | endoplasmic reticulum | - | - | 8361996, 2568911, 10503812 Closed in the default model.
AM1ACSitr | AM1A (cyclosporine) [endoplasmic reticulum] => AM1A (cyclosporine) [cytosol] | several | - | - | - Closed in the default model.
efflux of AM1A-cyclosporine into bile | ATP [cytosol] + H2O [cytosol] + AM1A (cyclosporine) [cytosol] => ADP [cytosol] + H+ [cytosol] + Pi [cytosol] + AM1A (cyclosporine) [extracellular] | several | - | - | 8361996, 8595701, 3276417, 1788988 Closed in the default model.
efflux of AM1A (cyclosporine) into portal blood | AM1A (cyclosporine) [cytosol] => AM1A (cyclosporine) [extracellular] | several | - | - | 8849485, 1389941, 8361996, 8595701 Closed in the default model.
formation of AM1AL-cyclosporine in hepatocytes | NADP+ + AM1 (cyclosporine) => H+ + NADPH + AM1AL (cyclosporine) | cytosol | - | - | 8361996, 2568911, 10503812 Closed in the default model.
efflux of AM1AL-cyclosporine into bile | ATP [cytosol] + H2O [cytosol] + AM1AL (cyclosporine) [cytosol] => ADP [cytosol] + H+ [cytosol] + Pi [cytosol] + AM1AL (cyclosporine) [extracellular] | several | - | - | 1788988, 8361996, 8595701, 3276417 Closed in the default model.
efflux of AM1AL (cyclosporine) into portal blood | AM1AL (cyclosporine) [cytosol] => AM1AL (cyclosporine) [extracellular] | several | - | - | 8849485, 1389941, 8361996, 8595701 Closed in the default model.
AM1ALCSitr | AM1AL (cyclosporine) [cytosol] => AM1AL (cyclosporine) [endoplasmic reticulum] | several | - | - | - Closed in the default model.
demethylation of AM1c9 to AM1c4N9 in hepatocytes (alternative mechanism) | H+ + SAH + AM1c9 (cyclosporine) => SAM + AM1c4N9 (cyclosporine) | cytosol | - | - | 8595701, 8361996 Closed in the default model.
efflux of AM1c4N9-cyclosporine into bile | ATP [cytosol] + H2O [cytosol] + AM1c4N9 (cyclosporine) [cytosol] => ADP [cytosol] + H+ [cytosol] + Pi [cytosol] + AM1c4N9 (cyclosporine) [extracellular] | several | - | - | 1788988, 8361996, 8595701, 3276417 Closed in the default model.
oxidation of AM1c to AM1c9 in hepatocytes (alternative mechanism) | H+ + NADPH + O2 + AM1c (cyclosporine) => H2O + NADP+ + AM1c9 (cyclosporine) | endoplasmic reticulum | - | - | 8595701, 8361996 Closed in the default model.
AM1C9CSitr | AM1c9 (cyclosporine) [endoplasmic reticulum] => AM1c9 (cyclosporine) [cytosol] | several | - | - | - Closed in the default model.
efflux of AM1c9-cyclosporine into bile | ATP [cytosol] + H2O [cytosol] + AM1c9 (cyclosporine) [cytosol] => ADP [cytosol] + H+ [cytosol] + Pi [cytosol] + AM1c9 (cyclosporine) [extracellular] | several | - | - | 8361996, 8595701, 3276417, 1788988 Closed in the default model.
efflux of AM1c9-cyclosporine into hepatic vein | AM1c9 (cyclosporine) [cytosol] => AM1c9 (cyclosporine) [extracellular] | several | - | - | 8361996, 8595701, 3276417, 1788988 Closed in the default model.
oxidation of cyclosporine to AM1c in hepatocytes | H+ + NADPH + O2 + cyclosporine => H2O + NADP+ + AM1c (cyclosporine) | endoplasmic reticulum | - | - | 8361996, 2568911, 10503812 Closed in the default model.
glucuronidation of AM1c in hepatocytes | UDP-glucuronate + AM1c (cyclosporine) => H+ + UDP + AM1c-glucuronide (cyclosporine) | endoplasmic reticulum | - | - | 8361996 Closed in the default model.
AM1CCSitr | AM1c (cyclosporine) [endoplasmic reticulum] => AM1c (cyclosporine) [cytosol] | several | - | - | - Closed in the default model.
efflux of AM1c-cyclosporine into bile | ATP [cytosol] + H2O [cytosol] + AM1c (cyclosporine) [cytosol] => ADP [cytosol] + H+ [cytosol] + Pi [cytosol] + AM1c (cyclosporine) [extracellular] | several | - | - | 8361996, 8595701, 3276417, 1788988 Closed in the default model.
efflux of AM1c-cyclosporine into hepatic vein | AM1c (cyclosporine) [cytosol] => AM1c (cyclosporine) [extracellular] | several | - | - | 8361996, 8595701, 3276417, 1788988 Closed in the default model.
oxidation of cyclosporine to AM1 in hepatocytes | H+ + NADPH + O2 + cyclosporine => H2O + NADP+ + AM1 (cyclosporine) | endoplasmic reticulum | 1.14.13.-, 1.14.14.1 | CYP3A5 or CYP3A4 | 8361996, 2568911, 10503812
AM1CSAitr | AM1 (cyclosporine) [endoplasmic reticulum] => AM1 (cyclosporine) [cytosol] | several | - | - | - Closed in the default model.
efflux of AM1 (cyclosporine) into portal blood | AM1 (cyclosporine) [cytosol] => AM1 (cyclosporine) [extracellular] | several | - | - | 8849485, 1389941, 8361996, 8595701 Closed in the default model.
efflux of AM1-cyclosporine into bile | ATP [cytosol] + H2O [cytosol] + AM1 (cyclosporine) [cytosol] => ADP [cytosol] + H+ [cytosol] + Pi [cytosol] + AM1 (cyclosporine) [extracellular] | several | - | - | 8361996, 8595701, 3276417, 1788988 Closed in the default model.
demethylation of AM9 to AM4N9 in hepatocytes | H+ + SAH + AM9 (cyclosporine) => SAM + AM4N9 (cyclosporine) | cytosol | - | - | 8361996, 2568911, 10503812 Closed in the default model.
efflux of AM4N9-cyclosporine into hepatic vein | AM4N9 (cyclosporine) [cytosol] => AM4N9 (cyclosporine) [extracellular] | several | - | - | 8361996, 8595701, 3276417, 1788988 Closed in the default model.
efflux of AM4N9-cyclosporine into bile | ATP [cytosol] + H2O [cytosol] + AM4N9 (cyclosporine) [cytosol] => ADP [cytosol] + H+ [cytosol] + Pi [cytosol] + AM4N9 (cyclosporine) [extracellular] | several | - | - | 8361996, 8595701, 3276417, 1788988 Closed in the default model.
oxidation of AM4N to AM4N9 in hepatocytes | H+ + NADPH + O2 + AM4N (cyclosporine) => H2O + NADP+ + AM4N9 (cyclosporine) | endoplasmic reticulum | - | - | 8361996, 2568911, 10503812 Closed in the default model.
AM4N9CSitr | AM4N9 (cyclosporine) [endoplasmic reticulum] => AM4N9 (cyclosporine) [cytosol] | several | - | - | - Closed in the default model.
demethylation of cyclosporine to AM4N in hepatocytes | H+ + SAH + cyclosporine => SAM + AM4N (cyclosporine) | cytosol | - | - | 8361996, 2568911, 10503812 Closed in the default model.
efflux of AM4N-cyclosporine into bile | ATP [cytosol] + H2O [cytosol] + AM4N (cyclosporine) [cytosol] => ADP [cytosol] + H+ [cytosol] + Pi [cytosol] + AM4N (cyclosporine) [extracellular] | several | - | - | 8361996, 8595701, 3276417, 1788988 Closed in the default model.
efflux of AM4N (cyclosporine) into portal blood | AM4N (cyclosporine) [cytosol] => AM4N (cyclosporine) [extracellular] | several | - | - | 8849485, 1389941, 8361996, 8595701 Closed in the default model.
AM4NCSitr | AM4N (cyclosporine) [cytosol] => AM4N (cyclosporine) [endoplasmic reticulum] | several | - | - | - Closed in the default model.
oxidation of cyclosporine to AM9 in hepatocytes | H+ + NADPH + O2 + cyclosporine => H2O + NADP+ + AM9 (cyclosporine) | endoplasmic reticulum | 1.14.13.-, 1.14.14.1 | CYP3A5 or CYP3A4 | 8361996, 2568911, 10503812
AM9CSAitr | AM9 (cyclosporine) [endoplasmic reticulum] <=> AM9 (cyclosporine) [cytosol] | several | - | - | -
efflux of AM9-cyclosporine into bile | ATP [cytosol] + H2O [cytosol] + AM9 (cyclosporine) [cytosol] => ADP [cytosol] + H+ [cytosol] + Pi [cytosol] + AM9 (cyclosporine) [extracellular] | several | - | - | 8361996, 8595701, 3276417, 1788988 Closed in the default model.
efflux of AM9 (cyclosporine) into portal blood | AM9 (cyclosporine) [cytosol] <=> AM9 (cyclosporine) [extracellular] | several | - | - | 8849485, 1389941, 8361996, 8595701
excretion of carboxy-gliclazide into bile | ATP [cytosol] + H2O [cytosol] + carboxy-gliclazide [cytosol] => ADP [cytosol] + H+ [cytosol] + Pi [cytosol] + carboxy-gliclazide [extracellular] | several | - | - | 1794262 Closed in the default model.
oxidation of methyl-hydroxy-gliclazide to carboxy-gliclazide in hepatocytes | O2 + Methyl-hydroxy-gliclazide => H+ + H2O + carboxy-gliclazide | endoplasmic reticulum | - | - | 18204476, 1794262, 17517049, 8825191, 3984386 Closed in the default model.
CRGLZitr | carboxy-gliclazide [endoplasmic reticulum] => carboxy-gliclazide [cytosol] | several | - | - | - Closed in the default model.
excretion of carboxy-gliclazide into hepatic vein | carboxy-gliclazide [cytosol] => carboxy-gliclazide [extracellular] | several | - | - | 8825191 Closed in the default model.
hydroxylation of cerivastatin-M1 to M24 in hepatocytes | H+ + NADPH + O2 + cerivastatin-M1 => H2O + NADP+ + cerivastatin-M24 | endoplasmic reticulum | 1.14.14.1, 1.14.13.- | CYP2C8 or CYP3A4 | 10976657, 12433802, 9172950, 10976657, 20739906, 9804052, 11129127 Closed in the default model.

Subsystem: Drug metabolism